One subsystem of 39496.16 (emmamglass/ProbioticsAndWomensHealth), a genome-scale metabolic model of Eubacterium ventriosum: 10 reactions and 13 genes.
The model file names no subsystems; reactions are grouped by the subsystem or pathway that their identifiers have in BiGG, VMH, KEGG or MetaCyc, so a group may be only a fragment of its pathway.
Gene identifiers with a prefix, such as rto:RTO_17840, appear to be sequence matches in KEGG and can belong to other species.

reaction | equation | compartment | EC | gene rule | PMID
'malic' enzyme | L-Malate + NAD <=> NADH + CO2 + Pyruvate | cytosol | 1.1.1.38, 1.1.1.39 | rto:RTO_17840 | -
Pyruvate Formate Lyase | CoA + Pyruvate <=> Acetyl-CoA + Formate | cytosol | 2.3.1.54 | rus:RBI_II00011 or csh:Closa_0317 | -
(S)-Lactate Acetaldehyde-Lyase (Formate-Forming) | L-Lactate <=> Formate + Acetaldehyde | cytosol | 4.1.2.36 | - | -
Ppdk | ATP + Phosphate + Pyruvate => PPi + AMP + Phosphoenolpyruvate + 2 H+ | cytosol | 2.7.9.1 | rgn:RGna_06015 | -
NTP:pyruvate O2-phosphotransferase | NTP + Pyruvate <=> NDP + Phosphoenolpyruvate + H+ | cytosol | 2.7.1.40 | rob:CK5_00340 | -
D-Lactate Dehydrogenase | NAD + D-Lactate <=> NADH + Pyruvate + H+ | cytosol | 1.1.1.28 | coo:CCU_13850 | -
Oxaloacetate Carboxy-Lyase (Pyruvate-Forming) | Oxaloacetate + H+ => CO2 + Pyruvate | cytosol | 1.1.1.38, 1.1.1.40, 4.1.1.112 | cbol:CGC65_04085 | -
Acylphosphatase | Acetylphosphate + H2O => Phosphate + Acetate + H+ | cytosol | 3.6.1.7 | cbol:CGC65_11605 | -
(R)-S-Lactoylglutathione methylglyoxal-lyase (isomerizing) | (R)-S-Lactoylglutathione <=> GSH + 2-Oxopropanal | cytosol | 4.4.1.5 | fnf:BSQ88_05450 or blon:BLIJ_0295 | -
Glyoxalase Ii | H2O + (R)-S-Lactoylglutathione <=> D-Lactate + GSH + H+ | cytosol | 3.1.2.6 | rob:CK5_09260 or mett:CIT01_04465 or haxi:HAALTHF_35130n | -

Genes: rus:RBI_II00011, csh:Closa_0317, rto:RTO_17840, cbol:CGC65_04085, cbol:CGC65_11605, fnf:BSQ88_05450, blon:BLIJ_0295, rob:CK5_09260, mett:CIT01_04465, haxi:HAALTHF_35130n, rgn:RGna_06015, coo:CCU_13850, rob:CK5_00340

Subsystem: Pyruvate metabolism